# De Novo Triacylglycerol Biosynthesis TG(16:0/18:3(9Z,12Z,15Z)/22:1(13Z)) (SMP0074043, PW075059)

Organism: Bos taurus
Category: Metabolic

## Description
A triglyceride (TG, triacylglycerol, TAG, or triacylglyceride) is an ester derived from glycerol and three fatty acids. Triglycerides are the main constituents of body fat in humans and other animals, as well as vegetable fat. They are also present in the blood to enable the bidirectional transference of adipose fat and blood glucose from the liver, and are a major component of human skin oils (Wikipedia). De novo biosynthesis of triglycerides is also known as the phosphatidic acid pathway, and it is mainly associated with the liver and adipose tissue. All membrane-localized enzymes are coloured dark green in the image. First, dihydroxyacetone phosphate (or glycerone phosphate) from glycolysis is used by the cytosolic enzyme glycerol-3-phosphate dehydrogenase [NAD(+)] to synthesize sn-glycerol 3-phosphate. Second, the mitochondrial outer membrane enzyme glycerol-3-phosphate acyltransferase esterifies an acyl-group to the sn-1 position of sn-glycerol 3-phosphate to form 1-acyl-sn-glycerol 3-phosphate (lysophosphatidic acid or LPA). The next three steps are localized to the endoplasmic reticulum membrane. The enzyme 1-acyl-sn-glycerol-3-phosphate acyltransferase converts LPA into phosphatidic acid (1,2-diacyl-sn-glycerol 3-phosphate) by esterifying an acyl-group to the sn-2 position of the glycerol backbone. Next, magnesium-dependent phosphatidate phosphatase catalyzes the conversion of phosphatidic acid into diacylglycerol. Last, the enzyme diacylglycerol O-acyltransferase synthesizes triacylglycerol from diacylglycerol and a fatty acyl-CoA.

## Steps
1. NADH + Dihydroxyacetone phosphate + Hydrogen Ion => NAD + Glycerol 3-phosphate; catalyst: Glycerol-3-phosphate dehydrogenase [NAD(+)], cytoplasmic (GPD1)
2. Palmityl-CoA + Glycerol 3-phosphate => Coenzyme A + LPA(16:0/0:0); catalyst: Dihydroxyacetone phosphate acyltransferase (GNPAT)
3. Transport: LPA(16:0/0:0) [Mitochondrial Outer Membrane] => LPA(16:0/0:0) [Endoplasmic Reticulum Membrane]
4. alpha-Linolenoyl-CoA + LPA(16:0/0:0) => Coenzyme A + PA(16:0/18:3(9Z,12Z,15Z)); catalyst: 1-acyl-sn-glycerol-3-phosphate acyltransferase alpha (AGPAT1)
5. Water + PA(16:0/18:3(9Z,12Z,15Z)) => DG(16:0/18:3(9Z,12Z,15Z)/0:0) + Phosphate; catalyst: Lipin 1 (LPIN1)
6. DG(16:0/18:3(9Z,12Z,15Z)/0:0) + Erucoyl-CoA => TG(16:0/18:3(9Z,12Z,15Z)/22:1(13Z)) + Coenzyme A; catalyst: Diacylglycerol O-acyltransferase 1 (DGAT1)

## Linked pathways
Glycolysis via Dihydroxyacetone phosphate

## Proteins
Glycerol-3-phosphate dehydrogenase [NAD(+)], cytoplasmic (GPD1, Q5EA88); Dihydroxyacetone phosphate acyltransferase (GNPAT, A4IF87); Lipin 1 (LPIN1, E1BPE8); Diacylglycerol O-acyltransferase 1 (DGAT1, Q8MK44); 1-acyl-sn-glycerol-3-phosphate acyltransferase alpha (AGPAT1, Q95JH2)

## Metabolites
Coenzyme A; DG(16:0/18:3(9Z,12Z,15Z)/0:0); Dihydroxyacetone phosphate; Erucoyl-CoA; Glycerol 3-phosphate; Hydrogen Ion; LPA(16:0/0:0); NAD; NADH; PA(16:0/18:3(9Z,12Z,15Z)); Palmityl-CoA; Phosphate; TG(16:0/18:3(9Z,12Z,15Z)/22:1(13Z)); Water; alpha-Linolenoyl-CoA